1287066.3 (emmamglass/PATHGENN): Fatty acid biosynthesis
Organism: Enterococcus faecalis DENG1
42 reactions and 17 genes.
The model file names no subsystems; reactions are grouped by the subsystem or pathway that their identifiers have in BiGG, VMH, KEGG or MetaCyc, so a group may be only a fragment of its pathway.
The model names genes by KEGG entries, such as efl:EF62_0670. These are probably homologs, not this organism's own genes.

1. C-acyltransferase(decarboxylating, oxoacyl- and enoyl-reducing) (rxn31275_c), EC 1.3.1.9, 2.3.1.86
   Myristoyl-ACP + NAD <=> (2E)-Tetradecenoyl-[acp] + NADH + 2 H+  (cytosol)
   Genes: efl:EF62_0670 or efs:EFS1_2292

2. C-acyltransferase(decarboxylating, oxoacyl- and enoyl-reducing and (rxn30116_c), EC 1.3.1.10, 2.3.1.85
   NADP + Myristoyl-ACP <=> NADPH + 2 H+ + (2E)-Tetradecenoyl-[acp]  (cytosol)
   Genes: efl:EF62_0670

3. Fatty-Acid Synthase (rxn31326_c), EC 2.3.1.85, 2.3.1.86, 4.2.1.59
   HMA <=> H2O + (2E)-Tetradecenoyl-[acp]  (cytosol)
   Genes: efa:EF2878 or efa:EF0284

4. Fatty-Acid Synthase (rxn31323_c), EC 2.3.1.85, 2.3.1.86, 4.2.1.58
   (R)-3-Hydroxyoctanoyl-[acyl-carrier protein] <=> H2O + (2E)-Octenoyl-[acp]  (cytosol)
   Genes: efa:EF2878 or efa:EF0284

5. Enoyl-[Acyl-Carrier-Protein] Reductase (Nadph) (N-C8:0) (rxn34718_c), EC 1.3.1.10, 1.3.1.39, 2.3.1.85
   (2E)-Octenoyl-[acp] + NADPH + H+ <=> Octanoyl-ACP + NADP  (cytosol)
   Genes: efl:EF62_0670

6. Trans Oct-2-Enoyl-[Acp] Reductase (rxn25746_c), EC 1.3.1.9, 2.3.1.86
   NAD + Octanoyl-ACP <=> NADH + H+ + (2E)-Octenoyl-[acp]  (cytosol)
   Genes: efl:EF62_0670 or efs:EFS1_2292

7. 3-oxo-decanoyl-[acyl-carrier protein] synthase (rxn38486_c), EC 2.3.1.179, 2.3.1.180, 2.3.1.41
   Octanoyl-ACP + Malonyl-acyl-carrierprotein- <=> CO2 + 3-oxodecanoyl-acp + ACP  (cytosol)
   Genes: efa:EF2880 or efl:EF62_0671

8. (3R)-3-Hydroxydecanoyl-[acyl-carrier-protein]:NADP+ oxidoreductase (rxn31255_c), EC 1.1.1.100, 2.3.1.85, 2.3.1.86
   NADP + (R)-3-Hydroxydecanoyl-[acyl-carrier protein] <=> 3-oxodecanoyl-acp + NADPH + H+  (cytosol)
   Genes: efa:EF1667 or efn:DENG_01953 or efa:EF2881 or mpli:E1742_00135

9. 3-oxo-hexanoyl-[acyl-carrier protein] synthase (rxn38482_c), EC 2.3.1.179, 2.3.1.180, 2.3.1.41
   Malonyl-acyl-carrierprotein- + Butyryl-ACP <=> ACP + CO2 + 3-Oxohexanoyl-[acp]  (cytosol)
   Genes: efa:EF2880 or efl:EF62_0671

10. 3-Hydroxyhexanoyl-[Acyl-Carrier Protein] Reductase (rxn38484_c), EC 1.1.1.100, 2.3.1.85, 2.3.1.86
   NADP + D-3-Hydroxyhexanoyl-[acp] <=> 3-Oxohexanoyl-[acp] + NADPH  (cytosol)
   Genes: efa:EF1667 or efn:DENG_01953 or efa:EF2881 or mpli:E1742_00135

11. 3-oxoacyl-[acyl-carrier-protein] synthase (rxn31276_c), EC 2.3.1.179, 2.3.1.180, 2.3.1.41
   Myristoyl-ACP + Malonyl-acyl-carrierprotein- <=> CO2 + 3-oxohexadecanoyl-acp + ACP  (cytosol)
   Genes: efa:EF2880 or efl:EF62_0671

12. (3R)-3-Hydroxypalmitoyl-[acyl-carrier-protein]:NADP+ oxidoreductase (rxn31257_c), EC 1.1.1.100, 2.3.1.85, 2.3.1.86
   NADP + 2 H+ + R-3-hydroxypalmitoyl-acyl-carrierprotein- <=> 3-oxohexadecanoyl-acp + NADPH  (cytosol)
   Genes: efa:EF1667 or efn:DENG_01953 or efa:EF2881 or mpli:E1742_00135

13. Beta-Ketoacyl-Acp Synthetase (rxn38490_c), EC 2.3.1.179, 2.3.1.180, 2.3.1.41
   Dodecanoyl-ACP + Malonyl-acyl-carrierprotein- <=> CO2 + 3-oxotetradecanoyl-acp + ACP  (cytosol)
   Genes: efa:EF2880 or efl:EF62_0671

14. 3-Oxo-Meristoyl-[Acyl-Carrier Protein] Reductase (rxn38492_c), EC 1.1.1.100, 2.3.1.85, 2.3.1.86
   NADP + HMA <=> 3-oxotetradecanoyl-acp + NADPH  (cytosol)
   Genes: efa:EF1667 or efn:DENG_01953 or efa:EF2881 or mpli:E1742_00135

15. 3-oxo-octanoyl-[acyl-carrier protein] synthase (rxn38485_c), EC 2.3.1.179, 2.3.1.180, 2.3.1.41
   H+ + Hexanoyl-ACP + Malonyl-acyl-carrierprotein- <=> CO2 + 3-oxooctanoyl-acp + ACP  (cytosol)
   Genes: efa:EF2880 or efl:EF62_0671

16. (3R)-3-Hydroxyoctanoyl-[acyl-carrier-protein]:NADP+ oxidoreductase (rxn31256_c), EC 1.1.1.100, 2.3.1.85, 2.3.1.86
   NADP + (R)-3-Hydroxyoctanoyl-[acyl-carrier protein] <=> 3-oxooctanoyl-acp + NADPH + H+  (cytosol)
   Genes: efa:EF1667 or efn:DENG_01953 or efa:EF2881 or mpli:E1742_00135

17. Acetoacetyl-[Acyl-Carrier Protein] Synthase (rxn37965_c), EC 2.3.1.179, 2.3.1.180, 2.3.1.41
   Acetyl-ACP + Malonyl-acyl-carrierprotein- <=> CO2 + Acetoacetyl-ACP + ACP  (cytosol)
   Genes: efa:EF2880 or efl:EF62_0671

18. (3R)-3-Hydroxybutanoyl-[acyl-carrier protein]:NADP+ oxidoreductase (rxn31254_c), EC 1.1.1.100, 2.3.1.85, 2.3.1.86
   NADP + (R)-3-Hydroxybutanoyl-[acyl-carrier protein] <=> Acetoacetyl-ACP + NADPH  (cytosol)
   Genes: efa:EF1667 or efn:DENG_01953 or efa:EF2881 or mpli:E1742_00135

19. 3-oxo-dodecanoyl-[acyl-carrier protein] synthase (rxn38487_c), EC 2.3.1.179, 2.3.1.180, 2.3.1.41
   Decanoyl-ACP + Malonyl-acyl-carrierprotein- <=> CO2 + 3-oxododecanoyl-acp + ACP  (cytosol)
   Genes: efa:EF2880 or efl:EF62_0671

20. 3-Oxo-Dodecanoyl-[Acyl-Carrier Protein] Reductase (rxn38489_c), EC 1.1.1.100, 2.3.1.85, 2.3.1.86
   NADP + D-3-Hydroxydodecanoyl-[acp] <=> 3-oxododecanoyl-acp + NADPH  (cytosol)
   Genes: efa:EF1667 or efn:DENG_01953 or efa:EF2881 or mpli:E1742_00135

21. 3-Oxoacyl-[Acyl-Carrier-Protein] Synthase Homolog (rxn30096_c), EC 2.3.1.-, 2.3.1.179, 2.3.1.41
   H+ + hexadecanoyl-acp + Malonyl-acyl-carrierprotein- <=> 3-Oxostearoyl-[acp] + CO2 + ACP  (cytosol)
   Genes: efa:EF2880 or efl:EF62_0671

22. Fatty-Acyl-Acp Hydrolase (N-C8:0) (rxn34727_c), EC 3.1.2.-, 3.1.2.14
   H2O + Octanoyl-ACP <=> octanoate + H+ + ACP  (cytosol)
   Genes: efl:EF62_0698

23. Fatty-Acyl-Acp Hydrolase (N-C10:0) (rxn34719_c), EC 3.1.2.-, 3.1.2.14
   H2O + Decanoyl-ACP <=> Decanoate + H+ + ACP  (cytosol)
   Genes: efl:EF62_0698

24. 3.1.2.21-RXN (rxn37968_c), EC 3.1.2.14
   H2O + Dodecanoyl-ACP <=> ddca + H+ + ACP  (cytosol)
   Genes: efl:EF62_0698

25. FabD (rxn30156_c), EC 2.3.1.39, 2.3.1.85, 2.3.1.86
   H+ + Malonyl-CoA + ACP <=> CoA + Malonyl-acyl-carrierprotein-  (cytosol)
   Genes: efa:EF2882

26. Fatty-Acid Synthase (rxn31322_c), EC 2.3.1.85, 2.3.1.86, 4.2.1.58
   D-3-Hydroxyhexanoyl-[acp] <=> H2O + (2E)-Hexenoyl-[acp]  (cytosol)
   Genes: efa:EF2878 or efa:EF0284

27. Enoyl-[Acyl-Carrier-Protein] Reductase (Nadph) (N-C6:0) (rxn34717_c), EC 1.3.1.10, 1.3.1.39, 2.3.1.85
   (2E)-Hexenoyl-[acp] + NADPH + H+ <=> Hexanoyl-ACP + NADP  (cytosol)
   Genes: efl:EF62_0670

28. Trans Hex-2-Enoyl-[Acp]-Reductase (rxn25745_c), EC 1.3.1.9, 2.3.1.86
   NAD + Hexanoyl-ACP <=> NADH + H+ + (2E)-Hexenoyl-[acp]  (cytosol)
   Genes: efl:EF62_0670 or efs:EFS1_2292

29. Fatty-Acid Synthase (rxn31324_c), EC 2.3.1.85, 2.3.1.86, 4.2.1.58
   (R)-3-Hydroxydecanoyl-[acyl-carrier protein] <=> H2O + H+ + (2E)-Decenoyl-[acp]  (cytosol)
   Genes: efa:EF2878 or efa:EF0284

30. 2enoyl-acp reductase (c10:0) (rxn31272_c), EC 1.3.1.9, 2.3.1.86
   Decanoyl-ACP + NAD <=> (2E)-Decenoyl-[acp] + NADH + 2 H+  (cytosol)
   Genes: efl:EF62_0670 or efs:EFS1_2292

31. Enoyl-[Acyl-Carrier-Protein] Reductase (Nadph) (N-C10:0) (rxn34709_c), EC 1.3.1.10, 2.3.1.85
   NADPH + 2 H+ + (2E)-Decenoyl-[acp] <=> NADP + Decanoyl-ACP  (cytosol)
   Genes: efl:EF62_0670

32. Crotonoyl-[Acyl-Carrier-Protein] Hydratase (rxn31321_c), EC 4.2.1.58
   (R)-3-Hydroxybutanoyl-[acyl-carrier protein] <=> H2O + But-2-enoyl-[acyl-carrier protein]  (cytosol)
   Genes: efa:EF2878 or efa:EF0284

33. 2enoyl-acp reductase (c4:0) (rxn31253_c), EC 1.3.1.9, 2.3.1.86
   Butyryl-ACP + NAD <=> But-2-enoyl-[acyl-carrier protein] + NADH + 2 H+  (cytosol)
   Genes: efl:EF62_0670 or efs:EFS1_2292

34. Enoyl-[Acyl-Carrier-Protein] Reductase (Nadph) (N-C4:0) (rxn34716_c), EC 1.3.1.10
   NADPH + 2 H+ + But-2-enoyl-[acyl-carrier protein] <=> NADP + Butyryl-ACP  (cytosol)
   Genes: efl:EF62_0670

35. Fatty-Acid Synthase (rxn31325_c), EC 2.3.1.85, 2.3.1.86, 4.2.1.58
   D-3-Hydroxydodecanoyl-[acp] <=> H2O + (2E)-Dodecenoyl-[acp]  (cytosol)
   Genes: efa:EF2878 or efa:EF0284

36. Trans Dodec-2-Enoyl-[Acp] Reductase (rxn25749_c), EC 1.3.1.9, 2.3.1.86
   Dodecanoyl-ACP + NAD <=> (2E)-Dodecenoyl-[acp] + NADH + 2 H+  (cytosol)
   Genes: efl:EF62_0670 or efs:EFS1_2292

37. Enoyl-[Acyl-Carrier-Protein] Reductase (Nadph) (N-C12:0) (rxn34710_c), EC 1.3.1.10, 1.3.1.39, 2.3.1.85
   NADPH + 2 H+ + (2E)-Dodecenoyl-[acp] <=> NADP + Dodecanoyl-ACP  (cytosol)
   Genes: efl:EF62_0670

38. Fatty-Acid Synthase (rxn31327_c), EC 2.3.1.85, 2.3.1.86, 4.2.1.61
   R-3-hydroxypalmitoyl-acyl-carrierprotein- + 2 H+ <=> H2O + (2E)-Hexadecenoyl-[acp]  (cytosol)
   Genes: efa:EF2878 or efa:EF0284

39. Hexadecanoyl-[Acyl-Carrier Protein:Malonyl-Coa (rxn31887_c), EC 1.3.1.10, 2.3.1.85
   NADPH + (2E)-Hexadecenoyl-[acp] + H+ <=> NADP + hexadecanoyl-acp  (cytosol)
   Genes: efl:EF62_0670

40. 2enoyl-acp reductase (c16:0) (rxn31277_c), EC 1.3.1.9, 2.3.1.86
   NAD + hexadecanoyl-acp <=> NADH + H+ + (2E)-Hexadecenoyl-[acp]  (cytosol)
   Genes: efl:EF62_0670 or efs:EFS1_2292

41. ACCOACr (rxn38011_c), EC 6.4.1.2
   H2CO3 + ATP + Acetyl-CoA => ADP + Phosphate + H+ + Malonyl-CoA  (cytosol)
   Genes: efl:EF62_2976 or efl:EF62_2973 or efl:EF62_2974 or efl:EF62_2972

42. Acyl-Coenzyme A Ligase (rxn37337_c), EC 6.2.1.3
   Palmitate + ATP + CoA => Palmitoyl-CoA + PPi + AMP + H+  (cytosol)
   Genes: bgm:CAL15_20670

Genes: efl:EF62_0670, efs:EFS1_2292, efa:EF2878, efa:EF0284, efa:EF1667, efn:DENG_01953, efa:EF2881, mpli:E1742_00135, efl:EF62_2976, efl:EF62_2973, efl:EF62_2974, efl:EF62_2972, efa:EF2880, efl:EF62_0671, efl:EF62_0698, bgm:CAL15_20670, efa:EF2882